Cardiolipin Biosynthesis CL(10:0/13:0/16:0/21:0) (SMP0177047, PW178739)

Organism: Homo sapiens
Category: Metabolic

Reactions among these elements:
1. Dihydroxyacetone phosphate + NADH => Glycerol 3-phosphate + NAD; enzyme: Glycerol-3-phosphate dehydrogenase [NAD(+)], cytoplasmic (GPD1)
2. Decanoyl-CoA + Glycerol 3-phosphate => Coenzyme A + LysoPA(10:0/0:0); enzyme: Glycerol-3-phosphate acyltransferase (GPAM), glycerol-3-phosphate acyltransferase
3. LysoPA(10:0/0:0) + Tridecanoyl-CoA => Coenzyme A + PA(10:0/13:0); enzyme: 1-Acyl-sn-glycerol-3-phosphate acyltransferase epsilon

Proteins:
Glycerol-3-phosphate dehydrogenase [NAD(+)], cytoplasmic (GPD1, P21695); 1-Acyl-sn-glycerol-3-phosphate acyltransferase epsilon (AGPAT5, Q9NUQ2); Phosphatidate cytidylyltransferase 2 (CDS2, O95674); CDP-diacylglycerol--glycerol-3-phosphate 3-phosphatidyltransferase, mitochondrial (PGS1, Q32NB8); Phosphatidylglycerophosphatase and protein-tyrosine phosphatase 1 (PTPMT1, Q8WUK0); Cardiolipin synthase (CRLS1, Q9UJA2); Glycerol-3-phosphate acyltransferase

Genes in the diagram:
GPAM

Metabolites:
Coenzyme A; Cytidine monophosphate; Cytidine triphosphate; Decanoyl-CoA; Dihydroxyacetone phosphate; Glycerol 3-phosphate; Hydrogen Ion; LysoPA(10:0/0:0); NAD; NADH; PA(10:0/13:0); PG(16:0/16:0); Phosphate; Pyrophosphate; Tridecanoyl-CoA; Water

Summary:
Cardiolipin (CL) is an important component of the inner mitochondrial membrane where it constitutes about 20% of the total lipid composition. It is essential for the optimal function of numerous enzymes that are involved in mitochondrial energy metabolism (Wikipedia). Cardiolipin biosynthesis occurs mainly in the mitochondria, but there also exists an alternative synthesis route for CDP-diacylglycerol that takes place in the endoplasmic reticulum. This second route may supplement this pathway. All membrane-localized enzymes are coloured dark green in the image. First, dihydroxyacetone phosphate (or glycerone phosphate) from glycolysis is used by the cytosolic enzyme glycerol-3-phosphate dehydrogenase [NAD(+)] to synthesize sn-glycerol 3-phosphate. Second, the mitochondrial outer membrane enzyme glycerol-3-phosphate acyltransferase esterifies an acyl-group to the sn-1 position of sn-glycerol 3-phosphate to form 1-acyl-sn-glycerol 3-phosphate (lysophosphatidic acid or LPA). Third, the enzyme 1-acyl-sn-glycerol-3-phosphate acyltransferase converts LPA into phosphatidic acid (PA or 1,2-diacyl-sn-glycerol 3-phosphate) by esterifying an acyl-group to the sn-2 position of the glycerol backbone. PA is then transferred to the inner mitochondrial membrane to continue cardiolipin synthesis. Fourth, magnesium-dependent phosphatidate cytidylyltransferase catalyzes the conversion of PA into CDP-diacylglycerol. Fifth, CDP-diacylglycerol--glycerol-3-phosphate 3-phosphatidyltransferase synthesizes phosphatidylglycerophosphate (PGP). Sixth, phosphatidylglycerophosphatase and protein-tyrosine phosphatase dephosphorylates PGP to form phosphatidylglycerol (PG). Last, cardiolipin synthase catalyzes the synthesis of cardiolipin by transferring a phosphatidyl group from a second CDP-diacylglycerol to PG. It requires a divalent metal cation cofactor.

References:
PMID 16678169, PMID 21173190, PMID 22409430, PMID 18238778, PMID 16460752, PMID 24549054, PMID 7772607, PMID 14702039, PMID 17974005